Bacteroides_plebeius_DSM_17135_SEED_model (LuisSoares/MMinte): Nitrogen metabolism
Organism: Phocaeicola plebeius DSM 17135
3 reactions and 3 genes.
The model file names no subsystems; reactions are grouped by the subsystem or pathway that their identifiers have in BiGG, VMH, KEGG or MetaCyc, so a group may be only a fragment of its pathway.

1. carbonate hydro lyase carbon dioxide forming (rxn00102_c0), EC 4.2.1.1
   H+ + H2CO3 <=> H2O + CO2  (cytosol_0)
   Genes: fig|484018.6.peg.2218

2. ammonia NAD oxidoreductase (rxn00109_c0), EC 1.7.1.10, 1.7.99.1
   H2O + NAD + NH3 <=> NADH + 2 H+ + Hydroxylamine  (cytosol_0)
   Genes: fig|484018.6.peg.417

3. ammonia:ferricytochrome-c oxidoreductase (rxn03978_c0), EC 1.7.2.2
   2 H2O + NH3 + 6 Cytochrome c3+ <=> 8 H+ + Nitrite + 6 Cytochrome c2+  (cytosol_0)
   Genes: fig|484018.6.peg.1430

Genes: fig|484018.6.peg.2218, fig|484018.6.peg.417, fig|484018.6.peg.1430